A498_Zielinski_2017_core (PhysiCelldFBA/dfba_sbml_models): genome-scale metabolic model of Homo sapiens
File A498_Zielinski_2017_core.sbml in the GitHub repository PhysiCelldFBA/dfba_sbml_models.

The model has 382 reactions, 360 metabolites and 414 genes. Metabolites by compartment: cytosol 186, mitochondrion 89, extracellular space 34, endoplasmic reticulum 29, peroxisome 21, t 1.
The model file names no subsystems; reactions are grouped by the subsystem or pathway that their identifiers have in BiGG, VMH, KEGG or MetaCyc, so a group may be only a fragment of its pathway.

Subsystems (reactions, genes):
- Transport, extracellular: 38, 52
- Exchange and demand reactions: 35, 0
- Transport, Mitochondrial: 27, 22
- Valine, leucine, and isoleucine metabolism: 21, 22
- Reactions with no subsystem: 21, 15
- Nucleotide Salvage Pathway: 17, 14
- Cholesterol metabolism: 15, 14
- Purine and Pyrimidine Biosynthesis: 14, 12
- Tryptophan metabolism: 12, 13
- Transport, Peroxisomal: 12, 0
- Glycerophospholipid metabolism: 12, 15
- Glycolysis / Gluconeogenesis: 12, 41
- Transport, Endoplasmic Reticular: 11, 0
- Citric Acid Cycle: 10, 18
- Urea cycle/amino group metabolism: 8, 6
- Pentose phosphate pathway: 8, 9
- Transport: 7, 16
- Lysine metabolism: 6, 7
- Steroid biosynthesis: 6, 7
- Sphingolipid metabolism: 5, 5
- Alanine and Aspartate Metabolism: 5, 6
- R Group Synthesis: 5, 0
- Folate Metabolism: 5, 6
- Oxidative Phosphorylation: 5, 56
- Tyrosine metabolism: 4, 4
- Triacylglycerol Synthesis: 4, 11
- Arginine and proline metabolism: 4, 4
- Glutamate metabolism: 4, 6
- Fatty acid elongation: 4, 2
- Glycine, serine and threonine metabolism: 4, 5
- Glycine and Serine Metabolism: 4, 5
- Starch and sucrose metabolism: 3, 5
- Tetrahydrobiopterin: 2, 2
- Fatty acid oxidation: 2, 3
- Anaplerotic Reactions: 2, 2
- Pyruvate metabolism: 2, 3
- Nucleotides: 2, 2
- Transport, mitochondria: 2, 0
- Exchange/demand reaction: 1, 0
- Propanoate metabolism: 1, 1
- Membrane Lipid Metabolism: 1, 2
- IMP Biosynthesis: 1, 1
- Fatty Acid Metabolism: 1, 1
- Cofactor and Prosthetic Group Biosynthesis: 1, 1
- Pyrimidine Biosynthesis: 1, 1
- Fatty acid synthesis: 1, 4
- Fatty acid activation: 1, 1
- Methane metabolism: 1, 1
- Proline Metabolism: 1, 0
- Galactose metabolism: 1, 1
- Nitrogen metabolism: 1, 9
- Cell Envelope Biosynthesis: 1, 2
- Inositol phosphate metabolism: 1, 1
- Alternate Carbon Metabolism: 1, 2
- Tyr, Phe, Trp Biosynthesis: 1, 1
- Transport, Glycosomal: 1, 0
- Purine synthesis: 1, 1
- Histidine metabolism: 1, 3
- Tyrosine, Tryptophan, and Phenylalanine Metabolism: 1, 1
- Biomass and maintenance functions: 1, 0

Biomass reaction biomass_reaction: 0.587929 L-Alanine [cytosol] + 0.38028 L-Arginine [cytosol] + 0.323313 L-Asparagine [cytosol] + 0.261396 L-Aspartate [cytosol] + 35 ATP [cytosol] + 0.000619516 cardiolipin (homo sapiens) [cytosol] + 0.0331816 CTP [cytosol] + 0.00102433 diacylglycerol (homo sapiens) [cytosol] + 0.0218362 dATP [cytosol] + 0.0146544 dCTP [cytosol] + 0.0146222 dGTP [cytosol] + 0.0218194 dTTP [cytosol] + 0.319051 L-Glutamine [cytosol] + 0.387401 L-Glutamate [cytosol] + 0.504294 Glycine [cytosol] + 0.0342176 glycogen, structure 2 (glycogenin-1,6-{7[1,4-Glc], 4[1,4-Glc]}) [cytosol] + 0.0555423 GTP [cytosol] + 35 H2O [cytosol] + 0.00823029 Hexadecanoate (n-C16:0) [cytosol] + 0.00329026 Hexadecenoate (n-C16:1) [cytosol] + 0.319813 L-Isoleucine [cytosol] + 0.548692 L-Leucine [cytosol] + 0.00245159 lysophosphatidylcholine (homo sapiens) [cytosol] + 0.552717 L-Lysine [cytosol] + 0.00144484 monoacylglycerol 2 (homo sapiens) [cytosol] + 0.00492322 octadecanoate (n-C18:0) [cytosol] + 0.0278723 octadecenoate (n-C18:1) [cytosol] + 0.0105638 phosphatidic acid (homo sapiens) [cytosol] + 0.00497783 phosphatidylinositol (homo sapiens) [cytosol] + 0.0227048 Phosphatidylcholine (homo sapiens) [cytosol] + 0.018073 phosphatidylethanolamine (homo sapiens) [cytosol] + 0.170743 L-Phenylalanine [cytosol] + 0.00675678 phosphatidylserine (homo sapiens) [cytosol] + 0.385852 L-Serine [cytosol] + 0.0101378 sphingomyelin (homo sapiens) [cytosol] + 0.378004 L-Threonine [cytosol] + 0.0398475 L-Tryptophan [cytosol] + 0.150141 L-Tyrosine [cytosol] + 0.0628425 UTP [cytosol] + 0.385554 L-Valine [cytosol] + 0.23785 L-Proline [mitochondrion] + 0.0289636 Cholesterol [endoplasmic reticulum] + 0.0247276 cholesterol ester [endoplasmic reticulum] => 35 ADP [cytosol] + 35 H+ [cytosol] + 35 Phosphate [cytosol]